Terpenoid backbone biosynthesis in Homo sapiens
Subsystem of Generic genome-scale metabolic model of Homo sapiens (QuantitativeBiology/ai-hackathon-humangem), a genome-scale metabolic model of Homo sapiens. It holds 18 reactions and 15 genes.

- acetoacetyl-CoA + acetyl-CoA + H2O -> CoA + H+ + HMG-CoA in the mitochondria. 3-hydroxy-3-methylglutaryl-CoA synthase (acetoacetyl-CoA) (EC 2.3.3.10), encoded by HMGCS2. PMID 11479731, 11087424, 11108725, 1358203, 7893153. Rhea 10188; KEGG R01978; MetaNetX MNXR145223.
- farnesyl-PP + 7 isopentenyl-pPP -> all-trans-decaprenyl-diphosphate + 7 PPi in the cytosol. decaprenyl diphosphate synthase (farnesyl-PP) (EC 2.5.1.91), encoded by PDSS1 or PDSS2. Rhea 27802; KEGG R09249.
- 4-hydroxybenzoate + all-trans-decaprenyl-diphosphate -> 3-decaprenyl-4-hydroxybenzoate + PPi in the mitochondria. solanesyl-diphosphate:4-hydroxybenzoate nonaprenyltransferase (EC 2.5.1.39), encoded by COQ2.
- 3-decaprenyl-4-hydroxybenzoate + H+ + NADPH + O2 -> 3,4-dihydroxy-5-all-trans-decaprenylbenzoate + H2O + NADP+ in the mitochondria. coenzyme Q6, monooxygenase (3-decaprenyl-4-hydroxybenzoate) (EC 1.14.13.-), encoded by COQ6. MetaNetX MNXR94865.
- 3,4-dihydroxy-5-all-trans-decaprenylbenzoate + SAM -> 3-methoxy-4-hydroxy-5-all-trans-decaprenylbenzoate + H+ + SAH in the mitochondria. coenzyme Q3, methyltransferase (3,4-dihydroxy-5-all-trans-decaprenylbenzoate) (EC 2.1.1.114), encoded by COQ3. Rhea 44492; MetaNetX MNXR190910.
- 3-methoxy-4-hydroxy-5-all-trans-decaprenylbenzoate + H+ -> 2-methoxy-6-(all-trans-decaprenyl)phenol + CO2 in the mitochondria. 3-methoxy-4-hydroxy-5-all-trans-decaprenylbenzoate decarboxylation (EC 4.1.1.-), no gene assigned. Rhea 81275; MetaNetX MNXR97774.
- 2-methoxy-6-(all-trans-decaprenyl)phenol + H+ + NADPH + O2 -> 2-methoxy-6-all trans-decaprenyl-2-methoxy-1,4-benzoquinol + H2O + NADP+ in the mitochondria. coenzyme Q6, monooxygenase (2-methoxy-6-(all-trans-decaprenyl)phenol) (EC 1.14.13.-), encoded by COQ6. MetaNetX MNXR122726.
- 2-methoxy-6-all trans-decaprenyl-2-methoxy-1,4-benzoquinol + SAM -> 6-methoxy-3-methyl-2-all-trans-decaprenyl-1,4-benzoquinol + H+ + SAH in the mitochondria. coenzyme Q5, methyltransferase (2-methoxy-6-all trans...) (EC 2.1.1.201), encoded by COQ5. Rhea 44764; MetaNetX MNXR189327.
- 6-methoxy-3-methyl-2-all-trans-decaprenyl-1,4-benzoquinol + H+ + NADPH + O2 -> 3-demethylubiquinol-10 + H2O + NADP+ in the mitochondria. coenzyme Q7, hydroxylase (EC 1.14.-.-), encoded by COQ7. MetaNetX MNXR158840.
- 3-demethylubiquinol-10 + SAM -> H+ + SAH + ubiquinol in the mitochondria. coenzyme Q3, methyltransferase (3-demethylubiquinol-10) (EC 2.1.1.64), encoded by COQ3. MetaNetX MNXR189329.
- farnesylcysteine + H2O + O2 -> 2-trans,6-trans-farnesal + cysteine + H2O2 in the cytosol. S-(2E,6E)-farnesyl-L-cysteine oxidase (EC 1.8.3.5, 1.8.3.6), encoded by PCYOX1. Rhea 30231; KEGG R09562; MetaNetX MNXR112981.
- [protein] + cysteine -> [protein]-L-cysteine + H2O in the cytosol. [protein] to [protein]-L-cysteine conversion, no gene assigned.
- [protein]-L-cysteine + farnesyl-PP -> PPi + S-farnesyl-protein in the cytosol. farnesyl-diphosphate:protein-cysteine farnesyltransferase (EC 2.5.1.58), encoded by FNTA and FNTB. Rhea 13345; KEGG R09844.
- H2O + S-farnesyl-protein -> [protein C terminal]-S-farnesyl-L-cysteine + protein N terminal in the cytosol. CAAX protease (EC 3.4.22.-), encoded by ZMPSTE24. KEGG R09845; MetaNetX MNXR113246.
- [protein C terminal]-S-farnesyl-L-cysteine + SAM -> [protein C terminal]-S-farnesyl-L-cysteine-methyl ester + SAH in the cytosol. isoprenylcysteine carboxyl methyltransferase (EC 2.1.1.100), encoded by ICMT. Rhea 21672; KEGG R04496.
- [protein C terminal]-S-farnesyl-L-cysteine-methyl ester + H2O -> protein C terminal + S-[(2E,6E)-farnesyl]-L-cysteine methyl ester in the cytosol. [protein C terminal]-S-farnesyl-L-cysteine-methyl ester hydrolysis, no gene assigned. KEGG R09847; MetaNetX MNXR113248.
- H+ + NADH + phylloquinone -> NAD+ + phylloquinol in the cytosol. NADH:phylloquinone oxidoreductase (EC 1.6.5.2), encoded by NQO1. Rhea 74075; KEGG R03816; MetaNetX MNXR108448.
- farnesyl-PP + 5 isopentenyl-pPP -> dehydrodolichol-diphosphate + 5 PPi in the endoplasmic reticulum. MAR20098 (EC 2.5.1.87), encoded by DHDDS. Rhea 53008.

Genes: HMGCS2, PDSS1, PDSS2, COQ2, COQ6, COQ3, COQ5, COQ7, FNTA, FNTB, ZMPSTE24, ICMT, PCYOX1, NQO1, DHDDS